# Metabolic pathways - Planococcus rifietoensis (part 2 of 7)
KEGG pathway prt01100
Organism: Planococcus rifietoensis (Prokaryotes > Bacteria > Bacilli > Planococcus)
Genes are placed on KEGG's reference pathway by orthology. The organism may not use every step.

Glycolysis (Embden-Meyerhof pathway), glucose => pyruvate (module M00001, complete in this genome):
Step 5: Glycerone phosphate <=> D-Glyceraldehyde 3-phosphate. D-Glyceraldehyde 3-phosphate <=> Glycerone phosphate (R01015, EC 5.3.1.1). Catalysed by triosephosphate isomerase (TIM): tpiA (AUC31_04445).
Step 6: D-Glyceraldehyde 3-phosphate <=> 3-Phospho-D-glyceroyl phosphate. D-Glyceraldehyde 3-phosphate + Orthophosphate + NAD+ <=> 3-Phospho-D-glyceroyl phosphate + NADH + H+ (R01061, EC 1.2.1.12, 1.2.1.59). Catalysed by glyceraldehyde 3-phosphate dehydrogenase (phosphorylating): AUC31_04455; glyceraldehyde-3-phosphate dehydrogenase (NAD(P)+) (phosphorylating): AUC31_03410. Alternatively: D-Glyceraldehyde 3-phosphate + Orthophosphate + NADP+ <=> 3-Phospho-D-glyceroyl phosphate + NADPH + H+ (R01063, EC 1.2.1.59). Catalysed by glyceraldehyde-3-phosphate dehydrogenase (NAD(P)+) (phosphorylating): AUC31_03410.
Step 7: 3-Phospho-D-glyceroyl phosphate <=> 3-Phospho-D-glycerate. ATP + 3-Phospho-D-glycerate <=> ADP + 3-Phospho-D-glyceroyl phosphate (R01512, EC 2.7.2.3). Catalysed by phosphoglycerate kinase: pgk (AUC31_04450).
Step 8: 3-Phospho-D-glycerate <=> 2-Phospho-D-glycerate. 2-Phospho-D-glycerate <=> 3-Phospho-D-glycerate (R01518, EC 5.4.2.11, 5.4.2.12). Catalysed by 2,3-bisphosphoglycerate-dependent phosphoglycerate mutase: AUC31_15910; 2,3-bisphosphoglycerate-independent phosphoglycerate mutase: AUC31_04440.
Step 9: 2-Phospho-D-glycerate <=> Phosphoenolpyruvate. 2-Phospho-D-glycerate <=> Phosphoenolpyruvate + H2O (R00658, EC 4.2.1.11). Catalysed by enolase 1/2/3: eno (AUC31_04435).
Step 10: Phosphoenolpyruvate <=> Pyruvate. ATP + Pyruvate <=> ADP + Phosphoenolpyruvate (R00200, EC 2.7.1.40). Catalysed by pyruvate kinase: AUC31_03480.

Histidine biosynthesis, PRPP => histidine (module M00026, complete in this genome):
Step 1: 5-Phospho-alpha-D-ribose 1-diphosphate <=> 1-(5-Phospho-D-ribosyl)-ATP. 1-(5-Phospho-D-ribosyl)-ATP + Diphosphate <=> ATP + 5-Phospho-alpha-D-ribose 1-diphosphate (R01071, EC 2.4.2.17). Catalysed by ATP phosphoribosyltransferase: AUC31_04555; ATP phosphoribosyltransferase regulatory subunit: AUC31_04560.
Step 2: 1-(5-Phospho-D-ribosyl)-ATP <=> Phosphoribosyl-AMP. 1-(5-Phospho-D-ribosyl)-ATP + H2O <=> Phosphoribosyl-AMP + Diphosphate (R04035, EC 3.6.1.31). Catalysed by phosphoribosyl-AMP cyclohydrolase / phosphoribosyl-ATP pyrophosphohydrolase: AUC31_04525.
Step 3: Phosphoribosyl-AMP <=> 5-(5-Phospho-D-ribosylaminoformimino)-1-(5-phosphoribosyl)-imidazole-4-carboxamide. Phosphoribosyl-AMP + H2O <=> 5-(5-Phospho-D-ribosylaminoformimino)-1-(5-phosphoribosyl)-imidazole-4-carboxamide (R04037, EC 3.5.4.19). Catalysed by phosphoribosyl-AMP cyclohydrolase / phosphoribosyl-ATP pyrophosphohydrolase: AUC31_04525.
Step 4: 5-(5-Phospho-D-ribosylaminoformimino)-1-(5-phosphoribosyl)-imidazole-4-carboxamide <=> N-(5'-Phospho-D-1'-ribulosylformimino)-5-amino-1-(5''-phospho-D-ribosyl)-4-imidazolecarboxamide (R04640, EC 5.3.1.16). Catalysed by phosphoribosylformimino-5-aminoimidazole carboxamide ribotide isomerase: AUC31_04535.
Step 5: N-(5'-Phospho-D-1'-ribulosylformimino)-5-amino-1-(5''-phospho-D-ribosyl)-4-imidazolecarboxamide <=> D-erythro-1-(Imidazol-4-yl)glycerol 3-phosphate. N-(5'-Phospho-D-1'-ribulosylformimino)-5-amino-1-(5''-phospho-D-ribosyl)-4-imidazolecarboxamide + L-Glutamine <=> D-erythro-1-(Imidazol-4-yl)glycerol 3-phosphate + 1-(5'-Phosphoribosyl)-5-amino-4-imidazolecarboxamide + L-Glutamate (R04558, EC 4.3.2.10). Catalysed by imidazole glycerol-phosphate synthase subunit HisF: AUC31_04530; imidazole glycerol-phosphate synthase subunit HisH: hisH (AUC31_04540).
Step 6: D-erythro-1-(Imidazol-4-yl)glycerol 3-phosphate <=> 3-(Imidazol-4-yl)-2-oxopropyl phosphate. D-erythro-1-(Imidazol-4-yl)glycerol 3-phosphate <=> 3-(Imidazol-4-yl)-2-oxopropyl phosphate + H2O (R03457, EC 4.2.1.19). Catalysed by imidazoleglycerol-phosphate dehydratase: AUC31_04545.
Step 7: 3-(Imidazol-4-yl)-2-oxopropyl phosphate <=> L-Histidinol phosphate. L-Histidinol phosphate + 2-Oxoglutarate <=> 3-(Imidazol-4-yl)-2-oxopropyl phosphate + L-Glutamate (R03243, EC 2.6.1.9). Catalysed by histidinol-phosphate aminotransferase: AUC31_08770.
Step 8: L-Histidinol phosphate <=> L-Histidinol. L-Histidinol phosphate + H2O <=> L-Histidinol + Orthophosphate (R03013, EC 3.1.3.15). Catalysed by histidinol-phosphatase (PHP family): AUC31_03620.
Step 9: L-Histidinol <=> L-Histidinal. L-Histidinol + NAD+ <=> L-Histidinal + NADH + H+ (R03012, EC 1.1.1.23). Catalysed by histidinol dehydrogenase: AUC31_04550.
Step 10: L-Histidinal <=> L-Histidine. L-Histidinal + H2O + NAD+ <=> L-Histidine + NADH + H+ (R01163, EC 1.1.1.23). Catalysed by histidinol dehydrogenase: AUC31_04550.

Lysine biosynthesis, acetyl-DAP pathway, aspartate => lysine (module M00525, complete in this genome):
Step 1: L-Aspartate <=> 4-Phospho-L-aspartate. ATP + L-Aspartate <=> ADP + 4-Phospho-L-aspartate (R00480, EC 2.7.2.4). Catalysed by aspartate kinase: AUC31_03250, AUC31_16035.
Step 2: 4-Phospho-L-aspartate <=> L-Aspartate 4-semialdehyde. L-Aspartate 4-semialdehyde + Orthophosphate + NADP+ <=> 4-Phospho-L-aspartate + NADPH + H+ (R02291, EC 1.2.1.11). Catalysed by aspartate-semialdehyde dehydrogenase: AUC31_00245.
Step 3: L-Aspartate 4-semialdehyde <=> (2S,4S)-4-Hydroxy-2,3,4,5-tetrahydrodipicolinate. L-Aspartate 4-semialdehyde + Pyruvate <=> (2S,4S)-4-Hydroxy-2,3,4,5-tetrahydrodipicolinate + H2O (R10147, EC 4.3.3.7). Catalysed by 4-hydroxy-tetrahydrodipicolinate synthase: AUC31_12495.
Step 4: (2S,4S)-4-Hydroxy-2,3,4,5-tetrahydrodipicolinate <=> 2,3,4,5-Tetrahydrodipicolinate. 2,3,4,5-Tetrahydrodipicolinate + NAD+ + H2O <=> (2S,4S)-4-Hydroxy-2,3,4,5-tetrahydrodipicolinate + NADH + H+ (R04198, EC 1.17.1.8). Catalysed by 4-hydroxy-tetrahydrodipicolinate reductase: AUC31_00760. Alternatively: 2,3,4,5-Tetrahydrodipicolinate + NADP+ + H2O <=> (2S,4S)-4-Hydroxy-2,3,4,5-tetrahydrodipicolinate + NADPH + H+ (R04199, EC 1.17.1.8). Catalysed by 4-hydroxy-tetrahydrodipicolinate reductase: AUC31_00760.
Step 5: 2,3,4,5-Tetrahydrodipicolinate <=> N-Acetyl-L-2-amino-6-oxopimelate. 2,3,4,5-Tetrahydrodipicolinate + Acetyl-CoA + H2O <=> N-Acetyl-L-2-amino-6-oxopimelate + CoA (R04364, EC 2.3.1.89). Catalysed by tetrahydrodipicolinate N-acetyltransferase: AUC31_16655.
Step 6: N-Acetyl-L-2-amino-6-oxopimelate <=> N6-Acetyl-LL-2,6-diaminoheptanedioate. N6-Acetyl-LL-2,6-diaminoheptanedioate + 2-Oxoglutarate <=> N-Acetyl-L-2-amino-6-oxopimelate + L-Glutamate (R04467, EC 2.6.1.-). Catalysed by aminotransferase: AUC31_16020.
Step 7: N6-Acetyl-LL-2,6-diaminoheptanedioate <=> LL-2,6-Diaminoheptanedioate. N6-Acetyl-LL-2,6-diaminoheptanedioate + H2O <=> Acetate + LL-2,6-Diaminoheptanedioate (R02733, EC 3.5.1.47). Catalysed by N-acetyldiaminopimelate deacetylase: AUC31_16660.
Step 8: LL-2,6-Diaminoheptanedioate <=> meso-2,6-Diaminoheptanedioate (R02735, EC 5.1.1.7). Catalysed by diaminopimelate epimerase: AUC31_01155.
Step 9: meso-2,6-Diaminoheptanedioate <=> L-Lysine. meso-2,6-Diaminoheptanedioate <=> L-Lysine + CO2 (R00451, EC 4.1.1.20). Catalysed by diaminopimelate decarboxylase: AUC31_00495.

Riboflavin biosynthesis, plants and bacteria, GTP => riboflavin/FMN/FAD (module M00125, complete in this genome):
Step 1: GTP <=> 2,5-Diamino-6-(5-phospho-D-ribosylamino)pyrimidin-4(3H)-one. GTP + 4 H2O <=> Formate + 2,5-Diamino-6-(5-phospho-D-ribosylamino)pyrimidin-4(3H)-one + 2 Orthophosphate (R00425, EC 3.5.4.25). Catalysed by 3,4-dihydroxy 2-butanone 4-phosphate synthase / GTP cyclohydrolase II: AUC31_08070.
Step 2: 2,5-Diamino-6-(5-phospho-D-ribosylamino)pyrimidin-4(3H)-one <=> 5-Amino-6-(5'-phosphoribosylamino)uracil. 2,5-Diamino-6-(5-phospho-D-ribosylamino)pyrimidin-4(3H)-one + H2O <=> 5-Amino-6-(5'-phosphoribosylamino)uracil + Ammonia (R03459, EC 3.5.4.26). Catalysed by diaminohydroxyphosphoribosylaminopyrimidine deaminase / 5-amino-6-(5-phosphoribosylamino)uracil reductase: AUC31_08080.
Step 3: 5-Amino-6-(5'-phosphoribosylamino)uracil <=> 5-Amino-6-(5'-phospho-D-ribitylamino)uracil. 5-Amino-6-(5'-phospho-D-ribitylamino)uracil + NADP+ <=> 5-Amino-6-(5'-phosphoribosylamino)uracil + NADPH + H+ (R03458, EC 1.1.1.193). Catalysed by diaminohydroxyphosphoribosylaminopyrimidine deaminase / 5-amino-6-(5-phosphoribosylamino)uracil reductase: AUC31_08080.
Step 4: 5-Amino-6-(5'-phospho-D-ribitylamino)uracil <=> 5-Amino-6-(1-D-ribitylamino)uracil. 5-Amino-6-(5'-phospho-D-ribitylamino)uracil + H2O <=> 5-Amino-6-(1-D-ribitylamino)uracil + Orthophosphate (R07280, EC 3.1.3.104). Catalysed by 5-amino-6-(5-phospho-D-ribitylamino)uracil phosphatase: AUC31_16315.
Step 5: New starting compound: D-Ribulose 5-phosphate <=> L-3,4-Dihydroxybutan-2-one 4-phosphate. D-Ribulose 5-phosphate <=> L-3,4-Dihydroxybutan-2-one 4-phosphate + Formate (R07281, EC 4.1.99.12). Catalysed by 3,4-dihydroxy 2-butanone 4-phosphate synthase / GTP cyclohydrolase II: AUC31_08070.
Step 6: 5-Amino-6-(1-D-ribitylamino)uracil + L-3,4-Dihydroxybutan-2-one 4-phosphate <=> 6,7-Dimethyl-8-(D-ribityl)lumazine. 5-Amino-6-(1-D-ribitylamino)uracil + L-3,4-Dihydroxybutan-2-one 4-phosphate <=> 6,7-Dimethyl-8-(D-ribityl)lumazine + 2 H2O + Orthophosphate (R04457, EC 2.5.1.78). Catalysed by 6,7-dimethyl-8-ribityllumazine synthase: ribH (AUC31_08065).
Step 7: 6,7-Dimethyl-8-(D-ribityl)lumazine <=> Riboflavin. 2 6,7-Dimethyl-8-(D-ribityl)lumazine <=> Riboflavin + 5-Amino-6-(1-D-ribitylamino)uracil (R00066, EC 2.5.1.9). Catalysed by riboflavin synthase: AUC31_08075.
Step 8: Riboflavin <=> FMN. ATP + Riboflavin <=> ADP + FMN (R00549, EC 2.7.1.26). Catalysed by riboflavin kinase / FMN adenylyltransferase: AUC31_00225.
Step 9: FMN <=> FAD. ATP + FMN <=> Diphosphate + FAD (R00161, EC 2.7.7.2). Catalysed by riboflavin kinase / FMN adenylyltransferase: AUC31_00225.

Gluconeogenesis, oxaloacetate => fructose-6P (module M00003, complete in this genome):
Step 1: Oxaloacetate <=> Phosphoenolpyruvate. ATP + Oxaloacetate <=> ADP + Phosphoenolpyruvate + CO2 (R00341, EC 4.1.1.49). Catalysed by phosphoenolpyruvate carboxykinase (ATP): AUC31_03860.
Step 2: Phosphoenolpyruvate <=> 2-Phospho-D-glycerate. Reaction R00658 (eno), as in step 9 of module M00001.
Step 3: 2-Phospho-D-glycerate <=> 3-Phospho-D-glycerate. Reaction R01518 (AUC31_15910, AUC31_04440), as in step 8 of module M00001.
Step 4: 3-Phospho-D-glycerate <=> 3-Phospho-D-glyceroyl phosphate. Reaction R01512 (pgk), as in step 7 of module M00001.
Step 5: 3-Phospho-D-glyceroyl phosphate <=> D-Glyceraldehyde 3-phosphate. Reaction R01061 (AUC31_04455, AUC31_03410), as in step 6 of module M00001. Alternatively: Reaction R01063 (AUC31_03410), as in step 6 of module M00001.
Step 6: D-Glyceraldehyde 3-phosphate <=> Glycerone phosphate. Reaction R01015 (tpiA), as in step 5 of module M00001.
Step 7: Glycerone phosphate + D-Glyceraldehyde 3-phosphate <=> D-Fructose 1,6-bisphosphate. Reaction R01068 (AUC31_05885, AUC31_14030, AUC31_15295), as in step 4 of module M00001.
Step 8: D-Fructose 1,6-bisphosphate <=> D-Fructose 6-phosphate. D-Fructose 1,6-bisphosphate + H2O <=> D-Fructose 6-phosphate + Orthophosphate (R00762, EC 3.1.3.11). Catalysed by fructose-1,6-bisphosphatase II: glpX (AUC31_14045); fructose-1,6-bisphosphatase III: AUC31_11540.

Menaquinone biosynthesis, chorismate (+ polyprenyl-PP) => menaquinol (module M00116, complete in this genome):
Step 1: Chorismate <=> Isochorismate (R01717, EC 5.4.4.2). Catalysed by menaquinone-specific isochorismate synthase: AUC31_03915.
Step 2: Isochorismate <=> 2-Succinyl-5-enolpyruvyl-6-hydroxy-3-cyclohexene-1-carboxylate. Isochorismate + 2-Oxoglutarate <=> 2-Succinyl-5-enolpyruvyl-6-hydroxy-3-cyclohexene-1-carboxylate + CO2 (R08165, EC 2.2.1.9). Catalysed by 2-succinyl-5-enolpyruvyl-6-hydroxy-3-cyclohexene-1-carboxylate synthase: AUC31_03910.
Step 3: 2-Succinyl-5-enolpyruvyl-6-hydroxy-3-cyclohexene-1-carboxylate <=> (1R,6R)-6-Hydroxy-2-succinylcyclohexa-2,4-diene-1-carboxylate. 2-Succinyl-5-enolpyruvyl-6-hydroxy-3-cyclohexene-1-carboxylate <=> (1R,6R)-6-Hydroxy-2-succinylcyclohexa-2,4-diene-1-carboxylate + Pyruvate (R08166, EC 4.2.99.20). Catalysed by 2-succinyl-6-hydroxy-2,4-cyclohexadiene-1-carboxylate synthase: AUC31_03905.
Step 4: (1R,6R)-6-Hydroxy-2-succinylcyclohexa-2,4-diene-1-carboxylate <=> 2-Succinylbenzoate. 2-Succinylbenzoate + H2O <=> (1R,6R)-6-Hydroxy-2-succinylcyclohexa-2,4-diene-1-carboxylate (R04031, EC 4.2.1.113). Catalysed by o-succinylbenzoate synthase: AUC31_03890.
Step 5: 2-Succinylbenzoate <=> 2-Succinylbenzoyl-CoA. ATP + 2-Succinylbenzoate + CoA <=> AMP + Diphosphate + 2-Succinylbenzoyl-CoA (R04030, EC 6.2.1.26). Catalysed by o-succinylbenzoate---CoA ligase: AUC31_03895.
Step 6: 2-Succinylbenzoyl-CoA <=> 1,4-Dihydroxy-2-naphthoyl-CoA. 2-Succinylbenzoyl-CoA <=> 1,4-Dihydroxy-2-naphthoyl-CoA + H2O (R07263, EC 4.1.3.36). Catalysed by naphthoate synthase: AUC31_03900.
Step 7: 1,4-Dihydroxy-2-naphthoyl-CoA <=> 1,4-Dihydroxy-2-naphthoate. 1,4-Dihydroxy-2-naphthoyl-CoA + H2O <=> 1,4-Dihydroxy-2-naphthoate + CoA (R07262, EC 3.1.2.28). Catalysed by 1,4-dihydroxy-2-naphthoyl-CoA hydrolase: AUC31_08695.
Step 8: 1,4-Dihydroxy-2-naphthoate + all-trans-Polyprenyl diphosphate <=> Demethylmenaquinol. all-trans-Polyprenyl diphosphate + 1,4-Dihydroxy-2-naphthoate <=> Demethylmenaquinol + Diphosphate + CO2 (R10757, EC 2.5.1.74). Catalysed by 1,4-dihydroxy-2-naphthoate polyprenyltransferase: AUC31_03920.
Step 9: Demethylmenaquinol <=> Menaquinol. Demethylmenaquinol + S-Adenosyl-L-methionine <=> Menaquinol + S-Adenosyl-L-homocysteine (R09736, EC 2.1.1.163). Catalysed by demethylmenaquinone methyltransferase / 2-methoxy-6-polyprenyl-1,4-benzoquinol methylase: AUC31_00670.

Methionine biosynthesis, aspartate => homoserine => methionine (module M00017, complete in this genome):
Step 1: L-Aspartate <=> 4-Phospho-L-aspartate. Reaction R00480 (AUC31_03250, AUC31_16035), as in step 1 of module M00525.
Step 2: 4-Phospho-L-aspartate <=> L-Aspartate 4-semialdehyde. Reaction R02291 (AUC31_00245), as in step 2 of module M00525.
Step 3: L-Aspartate 4-semialdehyde <=> L-Homoserine. L-Homoserine + NAD+ <=> L-Aspartate 4-semialdehyde + NADH + H+ (R01773, EC 1.1.1.3). Catalysed by homoserine dehydrogenase: AUC31_05545, AUC31_16040. Alternatively: L-Homoserine + NADP+ <=> L-Aspartate 4-semialdehyde + NADPH + H+ (R01775, EC 1.1.1.3). Catalysed by homoserine dehydrogenase: AUC31_05545, AUC31_16040.
Step 4: L-Homoserine <=> O-Succinyl-L-homoserine. Succinyl-CoA + L-Homoserine <=> CoA + O-Succinyl-L-homoserine (R01777, EC 2.3.1.46). Catalysed by homoserine O-acetyltransferase/O-succinyltransferase: AUC31_13485.
Step 5: O-Succinyl-L-homoserine <=> L-Cystathionine. O-Succinyl-L-homoserine + L-Cysteine <=> L-Cystathionine + Succinate (R03260, EC 2.5.1.48). Catalysed by cystathionine gamma-synthase: AUC31_05555, AUC31_15790, AUC31_16245.
Step 6: From the product of step 3: L-Homoserine <=> O-Phospho-L-homoserine. ATP + L-Homoserine <=> ADP + O-Phospho-L-homoserine (R01771, EC 2.7.1.39). Catalysed by homoserine kinase: AUC31_16050.
Step 7: O-Phospho-L-homoserine <=> L-Cystathionine. Reaction R13363. No gene is listed for this step.
Step 8: L-Cystathionine <=> L-Homocysteine. L-Cystathionine + H2O <=> L-Homocysteine + Ammonia + Pyruvate (R01286, EC 4.4.1.13). Catalysed by cysteine-S-conjugate beta-lyase: AUC31_15785; cysteine-S-conjugate beta-lyase: AUC31_04110, AUC31_15400.
Step 9: L-Homocysteine <=> L-Methionine. 5-Methyltetrahydrofolate + L-Homocysteine <=> Tetrahydrofolate + L-Methionine (R00946, EC 2.1.1.13). Catalysed by 5-methyltetrahydrofolate--homocysteine methyltransferase: AUC31_07200; methionine synthase / methylenetetrahydrofolate reductase (NADH): AUC31_07205.

C5 isoprenoid biosynthesis, non-mevalonate pathway (module M00096, complete in this genome):
Step 1: D-Glyceraldehyde 3-phosphate + Pyruvate <=> 1-Deoxy-D-xylulose 5-phosphate. Pyruvate + D-Glyceraldehyde 3-phosphate <=> 1-Deoxy-D-xylulose 5-phosphate + CO2 (R05636, EC 2.2.1.7). Catalysed by 1-deoxy-D-xylulose-5-phosphate synthase: AUC31_02330.
Step 2: 1-Deoxy-D-xylulose 5-phosphate <=> 2-C-Methyl-D-erythritol 4-phosphate. 2-C-Methyl-D-erythritol 4-phosphate + NADP+ <=> 1-Deoxy-D-xylulose 5-phosphate + NADPH + H+ (R05688, EC 1.1.1.267). Catalysed by 1-deoxy-D-xylulose-5-phosphate reductoisomerase: AUC31_00165.
Step 3: 2-C-Methyl-D-erythritol 4-phosphate <=> 4-(Cytidine 5'-diphospho)-2-C-methyl-D-erythritol. 2-C-Methyl-D-erythritol 4-phosphate + CTP <=> 4-(Cytidine 5'-diphospho)-2-C-methyl-D-erythritol + Diphosphate (R05633, EC 2.7.7.60). Catalysed by 2-C-methyl-D-erythritol 4-phosphate cytidylyltransferase: AUC31_09805.
Step 4: 4-(Cytidine 5'-diphospho)-2-C-methyl-D-erythritol <=> 2-Phospho-4-(cytidine 5'-diphospho)-2-C-methyl-D-erythritol. 4-(Cytidine 5'-diphospho)-2-C-methyl-D-erythritol + ATP <=> 2-Phospho-4-(cytidine 5'-diphospho)-2-C-methyl-D-erythritol + ADP (R05634, EC 2.7.1.148). Catalysed by 4-diphosphocytidyl-2-C-methyl-D-erythritol kinase: ipk (AUC31_10075).
Step 5: 2-Phospho-4-(cytidine 5'-diphospho)-2-C-methyl-D-erythritol <=> 2-C-Methyl-D-erythritol 2,4-cyclodiphosphate. 2-Phospho-4-(cytidine 5'-diphospho)-2-C-methyl-D-erythritol <=> 2-C-Methyl-D-erythritol 2,4-cyclodiphosphate + CMP (R05637, EC 4.6.1.12). Catalysed by 2-C-methyl-D-erythritol 2,4-cyclodiphosphate synthase: AUC31_09800.
Step 6: 2-C-Methyl-D-erythritol 2,4-cyclodiphosphate <=> 1-Hydroxy-2-methyl-2-butenyl 4-diphosphate. 2-C-Methyl-D-erythritol 2,4-cyclodiphosphate + 2 Reduced ferredoxin <=> 1-Hydroxy-2-methyl-2-butenyl 4-diphosphate + H2O + 2 Oxidized ferredoxin (R08689, EC 1.17.7.1). Catalysed by (E)-4-hydroxy-3-methylbut-2-enyl-diphosphate synthase: AUC31_02535. Alternatively: 1-Hydroxy-2-methyl-2-butenyl 4-diphosphate + H2O + Oxidized flavodoxin <=> 2-C-Methyl-D-erythritol 2,4-cyclodiphosphate + Reduced flavodoxin (R10859, EC 1.17.7.3). Catalysed by (E)-4-hydroxy-3-methylbut-2-enyl-diphosphate synthase: AUC31_02535.
Step 7: 1-Hydroxy-2-methyl-2-butenyl 4-diphosphate <=> Isopentenyl diphosphate. 1-Hydroxy-2-methyl-2-butenyl 4-diphosphate + 2 Reduced ferredoxin + 2 H+ <=> Isopentenyl diphosphate + 2 Oxidized ferredoxin + H2O (R05884, EC 1.17.7.4). Catalysed by 4-hydroxy-3-methylbut-2-en-1-yl diphosphate reductase: AUC31_02570.
Step 8: Isopentenyl diphosphate <=> Dimethylallyl diphosphate (R01123, EC 5.3.3.2). Catalysed by isopentenyl-diphosphate Delta-isomerase: AUC31_00625.

Heme biosynthesis, bacteria, glutamyl-tRNA => coproporphyrin III => heme (module M00926, complete in this genome):
Step 1: L-Glutamyl-tRNA(Glu) <=> (S)-4-Amino-5-oxopentanoate. L-Glutamyl-tRNA(Glu) + NADPH + H+ <=> (S)-4-Amino-5-oxopentanoate + tRNA(Glu) + NADP+ (R04109, EC 1.2.1.70). Catalysed by glutamyl-tRNA reductase: AUC31_03165.
Step 2: (S)-4-Amino-5-oxopentanoate <=> 5-Aminolevulinate. 5-Aminolevulinate <=> (S)-4-Amino-5-oxopentanoate (R02272, EC 5.4.3.8). Catalysed by glutamate-1-semialdehyde 2,1-aminomutase: AUC31_03140, AUC31_05085.
Step 3: 5-Aminolevulinate <=> Porphobilinogen. 2 5-Aminolevulinate <=> Porphobilinogen + 2 H2O (R00036, EC 4.2.1.24). Catalysed by porphobilinogen synthase: AUC31_03145.
Step 4: Porphobilinogen <=> Hydroxymethylbilane. 4 Porphobilinogen + H2O <=> Hydroxymethylbilane + 4 Ammonia (R00084, EC 2.5.1.61). Catalysed by hydroxymethylbilane synthase: AUC31_03155.
Step 5: Hydroxymethylbilane <=> Uroporphyrinogen III. Hydroxymethylbilane <=> Uroporphyrinogen III + H2O (R03165, EC 4.2.1.75). Catalysed by uroporphyrinogen-III synthase: AUC31_03150.
Step 6: Uroporphyrinogen III <=> Coproporphyrinogen III. Uroporphyrinogen III <=> Coproporphyrinogen III + 4 CO2 (R03197, EC 4.1.1.37). Catalysed by uroporphyrinogen decarboxylase: AUC31_04680.
Step 7: Coproporphyrinogen III <=> Coproporphyrin III. Coproporphyrinogen III + 3 Oxygen <=> Coproporphyrin III + 3 Hydrogen peroxide (R04178, EC 1.3.3.15). Catalysed by protoporphyrinogen/coproporphyrinogen III oxidase: AUC31_08710.
Step 8: Coproporphyrin III <=> Fe-coproporphyrin III. Fe-coproporphyrin III + 2 H+ <=> Coproporphyrin III + Fe2+ (R11329, EC 4.99.1.9). Catalysed by protoporphyrin/coproporphyrin ferrochelatase: AUC31_04675.
Step 9: Fe-coproporphyrin III <=> Heme. Fe-coproporphyrin III + 2 Hydrogen peroxide <=> Heme + 2 CO2 + 4 H2O (R11522, EC 1.3.98.5). Catalysed by hydrogen peroxide-dependent heme synthase: AUC31_13850.

Deoxyribonucleotide biosynthesis, ADP/GDP/CDP/UDP => dATP/dGTP/dCTP/dUTP (module M00053, complete in this genome):
Step 1: ADP <=> dADP. dADP + Thioredoxin disulfide + H2O <=> Thioredoxin + ADP (R02017, EC 1.17.4.1). Catalysed by ribonucleoside-diphosphate reductase alpha chain: AUC31_02390, AUC31_11045; ribonucleoside-diphosphate reductase beta chain: AUC31_11050.
Step 2: dADP <=> dATP. ATP + dADP <=> ADP + dATP (R01137, EC 2.7.4.6). Catalysed by nucleoside-diphosphate kinase: AUC31_00680.
Step 3: New starting compound: GDP <=> dGDP. dGDP + Thioredoxin disulfide + H2O <=> GDP + Thioredoxin (R02019, EC 1.17.4.1). Catalysed by ribonucleoside-diphosphate reductase alpha chain: AUC31_02390, AUC31_11045; ribonucleoside-diphosphate reductase beta chain: AUC31_11050.
Step 4: dGDP <=> dGTP. ATP + dGDP <=> ADP + dGTP (R01857, EC 2.7.4.6). Catalysed by nucleoside-diphosphate kinase: AUC31_00680.
Step 5: New starting compound: CDP <=> dCDP. dCDP + Thioredoxin disulfide + H2O <=> Thioredoxin + CDP (R02024, EC 1.17.4.1). Catalysed by ribonucleoside-diphosphate reductase alpha chain: AUC31_02390, AUC31_11045; ribonucleoside-diphosphate reductase beta chain: AUC31_11050.
Step 6: dCDP <=> dCTP. ATP + dCDP <=> ADP + dCTP (R02326, EC 2.7.4.6). Catalysed by nucleoside-diphosphate kinase: AUC31_00680.
Step 7: New starting compound: UDP <=> dUDP. dUDP + Thioredoxin disulfide + H2O <=> Thioredoxin + UDP (R02018, EC 1.17.4.1). Catalysed by ribonucleoside-diphosphate reductase alpha chain: AUC31_02390, AUC31_11045; ribonucleoside-diphosphate reductase beta chain: AUC31_11050.
Step 8: dUDP <=> dUTP. ATP + dUDP <=> ADP + dUTP (R02331, EC 2.7.4.6). Catalysed by nucleoside-diphosphate kinase: AUC31_00680.

PreQ1 biosynthesis, GTP => 7-Aminomethyl-7-deazaguanine (module M00988, complete in this genome):
Step 1: GTP <=> Formamidopyrimidine nucleoside triphosphate. Reaction R00428 (AUC31_00655), as in step 1 of module M00126.
Step 2: Formamidopyrimidine nucleoside triphosphate <=> 2,5-Diaminopyrimidine nucleoside triphosphate. Reaction R05046 (AUC31_00655), as in step 2 of module M00126.
Step 3: 2,5-Diaminopyrimidine nucleoside triphosphate <=> 2,5-Diamino-6-(5'-triphosphoryl-3',4'-trihydroxy-2'-oxopentyl)-amino-4-oxopyrimidine. Reaction R05048 (AUC31_00655), as in step 3 of module M00126.
Step 4: 2,5-Diamino-6-(5'-triphosphoryl-3',4'-trihydroxy-2'-oxopentyl)-amino-4-oxopyrimidine <=> 7,8-Dihydroneopterin 3'-triphosphate. Reaction R04639 (AUC31_00655), as in step 4 of module M00126.
Step 5: 7,8-Dihydroneopterin 3'-triphosphate <=> 6-Carboxy-5,6,7,8-tetrahydropterin. 7,8-Dihydroneopterin 3'-triphosphate + H2O <=> 6-Carboxy-5,6,7,8-tetrahydropterin + Acetaldehyde + Triphosphate (R09959, EC 4.1.2.50). Catalysed by 6-pyruvoyltetrahydropterin/6-carboxytetrahydropterin synthase: AUC31_03555.
Step 6: 6-Carboxy-5,6,7,8-tetrahydropterin <=> 7-Carboxy-7-carbaguanine. 6-Carboxy-5,6,7,8-tetrahydropterin <=> 7-Carboxy-7-carbaguanine + Ammonia (R10002, EC 4.3.99.3). Catalysed by 7-carboxy-7-deazaguanine synthase: AUC31_03560.
Step 7: 7-Carboxy-7-carbaguanine <=> 7-Cyano-7-carbaguanine. 2 ATP + Ammonia + 7-Carboxy-7-carbaguanine <=> 2 AMP + 2 Diphosphate + 7-Cyano-7-carbaguanine (R09978, EC 6.3.4.20). Catalysed by 7-cyano-7-deazaguanine synthase: AUC31_03550.
Step 8: 7-Cyano-7-carbaguanine <=> 7-Aminomethyl-7-carbaguanine. 7-Aminomethyl-7-carbaguanine + 2 NADP+ <=> 7-Cyano-7-carbaguanine + 2 NADPH + 2 H+ (R07605, EC 1.7.1.13). Catalysed by 7-cyano-7-deazaguanine reductase: AUC31_08880.

Shikimate pathway, phosphoenolpyruvate + erythrose-4P => chorismate (module M00022, complete in this genome):
Step 1: Phosphoenolpyruvate + D-Erythrose 4-phosphate <=> 2-Dehydro-3-deoxy-D-arabino-heptonate 7-phosphate. Phosphoenolpyruvate + D-Erythrose 4-phosphate + H2O <=> 2-Dehydro-3-deoxy-D-arabino-heptonate 7-phosphate + Orthophosphate (R01826, EC 2.5.1.54). Catalysed by 3-deoxy-7-phosphoheptulonate synthase / chorismate mutase: AUC31_03685.
Step 2: 2-Dehydro-3-deoxy-D-arabino-heptonate 7-phosphate <=> 3-Dehydroquinate. 2-Dehydro-3-deoxy-D-arabino-heptonate 7-phosphate <=> 3-Dehydroquinate + Orthophosphate (R03083, EC 4.2.3.4). Catalysed by 3-dehydroquinate synthase: AUC31_00690.
Step 3: 3-Dehydroquinate <=> 3-Dehydroshikimate. 3-Dehydroquinate <=> 3-Dehydroshikimate + H2O (R03084, EC 4.2.1.10). Catalysed by 3-dehydroquinate dehydratase II: AUC31_02385.
Step 4: 3-Dehydroshikimate <=> Shikimate. Shikimate + NADP+ <=> 3-Dehydroshikimate + NADPH + H+ (R02413, EC 1.1.1.25). Catalysed by shikimate dehydrogenase: AUC31_02775.
Step 5: Shikimate <=> Shikimate 3-phosphate. ATP + Shikimate <=> ADP + Shikimate 3-phosphate (R02412, EC 2.7.1.71). Catalysed by shikimate kinase: AUC31_02415, AUC31_08610.
Step 6: Shikimate 3-phosphate <=> 5-O-(1-Carboxyvinyl)-3-phosphoshikimate. Phosphoenolpyruvate + Shikimate 3-phosphate <=> Orthophosphate + 5-O-(1-Carboxyvinyl)-3-phosphoshikimate (R03460, EC 2.5.1.19). Catalysed by 3-phosphoshikimate 1-carboxyvinyltransferase: AUC31_00705.
Step 7: 5-O-(1-Carboxyvinyl)-3-phosphoshikimate <=> Chorismate. 5-O-(1-Carboxyvinyl)-3-phosphoshikimate <=> Chorismate + Orthophosphate (R01714, EC 4.2.3.5). Catalysed by chorismate synthase: AUC31_00685.

NAD biosynthesis, aspartate => quinolinate => NAD (module M00115, complete in this genome):
Step 1: L-Aspartate <=> Iminoaspartate. L-Aspartate + Oxygen <=> Iminoaspartate + Hydrogen peroxide (R00481, EC 1.4.3.16). Catalysed by L-aspartate oxidase: AUC31_06180. Alternatively: L-Aspartate + NAD+ <=> Iminoaspartate + NADH + H+ (R07410, EC 1.4.1.21). Catalysed by aspartate dehydrogenase: AUC31_06360. Alternatively: L-Aspartate + NADP+ <=> Iminoaspartate + NADPH + H+ (R07407, EC 1.4.1.21). Catalysed by aspartate dehydrogenase: AUC31_06360.
Step 2: Iminoaspartate <=> Quinolinate. Quinolinate + 2 H2O + Orthophosphate <=> Iminoaspartate + Glycerone phosphate (R04292, EC 2.5.1.72). Catalysed by quinolinate synthase: AUC31_06170.
Step 3: Quinolinate <=> Nicotinate D-ribonucleotide. Nicotinate D-ribonucleotide + Diphosphate + CO2 <=> Quinolinate + 5-Phospho-alpha-D-ribose 1-diphosphate (R03348, EC 2.4.2.19). Catalysed by nicotinate-nucleotide pyrophosphorylase (carboxylating): AUC31_06175.
Step 4: Nicotinate D-ribonucleotide <=> Deamino-NAD+. ATP + Nicotinate D-ribonucleotide <=> Diphosphate + Deamino-NAD+ (R03005, EC 2.7.7.18). Catalysed by nicotinate-nucleotide adenylyltransferase: nadD (AUC31_02765).
Step 5: Deamino-NAD+ <=> NAD+. ATP + Deamino-NAD+ + Ammonia <=> AMP + Diphosphate + NAD+ (R00189, EC 6.3.1.5). Catalysed by NAD+ synthase: AUC31_05525.

UDP-MurNAc biosynthesis, Fru-6P => UDP-MurNAc (module M00995, complete in this genome):
Step 1: D-Fructose 6-phosphate <=> D-Glucosamine 6-phosphate. L-Glutamine + D-Fructose 6-phosphate <=> L-Glutamate + D-Glucosamine 6-phosphate (R00768, EC 2.6.1.16). Catalysed by glutamine---fructose-6-phosphate transaminase (isomerizing): AUC31_09365.
Step 2: D-Glucosamine 6-phosphate <=> alpha-D-Glucosamine 1-phosphate. alpha-D-Glucosamine 1-phosphate <=> D-Glucosamine 6-phosphate (R02060, EC 5.4.2.10). Catalysed by phosphoglucosamine mutase: AUC31_09370.
Step 3: alpha-D-Glucosamine 1-phosphate <=> N-Acetyl-alpha-D-glucosamine 1-phosphate. Acetyl-CoA + alpha-D-Glucosamine 1-phosphate <=> CoA + N-Acetyl-alpha-D-glucosamine 1-phosphate (R05332, EC 2.3.1.157). Catalysed by bifunctional UDP-N-acetylglucosamine pyrophosphorylase / glucosamine-1-phosphate N-acetyltransferase: glmU (AUC31_10055).
Step 4: N-Acetyl-alpha-D-glucosamine 1-phosphate <=> UDP-N-acetyl-alpha-D-glucosamine. UTP + N-Acetyl-alpha-D-glucosamine 1-phosphate <=> Diphosphate + UDP-N-acetyl-alpha-D-glucosamine (R00416, EC 2.7.7.23). Catalysed by bifunctional UDP-N-acetylglucosamine pyrophosphorylase / glucosamine-1-phosphate N-acetyltransferase: glmU.
Step 5: UDP-N-acetyl-alpha-D-glucosamine <=> UDP-N-acetyl-3-(1-carboxyvinyl)-D-glucosamine. Phosphoenolpyruvate + UDP-N-acetyl-alpha-D-glucosamine <=> UDP-N-acetyl-3-(1-carboxyvinyl)-D-glucosamine + Orthophosphate (R00660, EC 2.5.1.7). Catalysed by UDP-N-acetylglucosamine 1-carboxyvinyltransferase: AUC31_14040, AUC31_14170.
Step 6: UDP-N-acetyl-3-(1-carboxyvinyl)-D-glucosamine <=> UDP-N-acetylmuramate. UDP-N-acetylmuramate + NAD+ <=> UDP-N-acetyl-3-(1-carboxyvinyl)-D-glucosamine + NADH + H+ (R03191, EC 1.3.1.98). Catalysed by UDP-N-acetylmuramate dehydrogenase: murB (AUC31_07755). Alternatively: UDP-N-acetylmuramate + NADP+ <=> UDP-N-acetyl-3-(1-carboxyvinyl)-D-glucosamine + NADPH + H+ (R03192, EC 1.3.1.98). Catalysed by UDP-N-acetylmuramate dehydrogenase: murB.

Glyoxylate cycle (module M00012, complete in this genome):
Step 1: Acetyl-CoA + Oxaloacetate <=> Citrate. Reaction R00351 (AUC31_09410, AUC31_01275, AUC31_03470), as in step 1 of module M00009.
Step 2: Citrate <=> cis-Aconitate. Reaction R01325 (AUC31_01540), as in step 2 of module M00009.
Step 3: cis-Aconitate <=> Isocitrate. Reaction R01900 (AUC31_01540), as in step 2 of module M00009.
Step 4: Isocitrate <=> Glyoxylate. Isocitrate <=> Succinate + Glyoxylate (R00479, EC 4.1.3.1). Catalysed by isocitrate/methylisocitrate lyase: AUC31_15990.
Step 5: Acetyl-CoA + Glyoxylate <=> (S)-Malate. (S)-Malate + CoA <=> Acetyl-CoA + H2O + Glyoxylate (R00472, EC 2.3.3.9). Catalysed by malate synthase: AUC31_15985.
Step 6: (S)-Malate <=> Oxaloacetate. Reaction R00342 (AUC31_03460), as in step 10 of module M00009.

Cysteine biosynthesis, methionine => cysteine (module M00609, complete in this genome):
Step 1: L-Methionine <=> S-Adenosyl-L-methionine. Orthophosphate + Diphosphate + S-Adenosyl-L-methionine <=> ATP + L-Methionine + H2O (R00177, EC 2.5.1.6). Catalysed by S-adenosylmethionine synthetase: AUC31_03855.
Step 2: S-Adenosyl-L-methionine <=> S-Adenosyl-L-homocysteine (R10404, EC 2.1.1.-). Catalysed by putative AdoMet-dependent methyltransferase: AUC31_13715.
Step 3: S-Adenosyl-L-homocysteine <=> S-Ribosyl-L-homocysteine. S-Adenosyl-L-homocysteine + H2O <=> S-Ribosyl-L-homocysteine + Adenine (R00194, EC 3.2.2.9). Catalysed by adenosylhomocysteine nucleosidase: AUC31_02800.
Step 4: S-Ribosyl-L-homocysteine <=> L-Homocysteine. S-Ribosyl-L-homocysteine <=> (S)-4,5-Dihydroxypentane-2,3-dione + L-Homocysteine (R01291, EC 4.4.1.21). Catalysed by S-ribosylhomocysteine lyase: AUC31_13720.
